B_wexlerae (DriesClose/Validation-PaRMMoSaHN): formate assimilation into 5,10-methylenetetrahydrofolate
Organism: an organism or community that the file does not name
3 reactions and 2 genes.

1. Formate:tetrahydrofolate ligase (ADP-forming) (rxn00690_c0), EC 6.3.4.3
   ATP + Formate + Tetrahydrofolate → Phosphate + ADP + 10-Formyltetrahydrofolate  (cytosol)
   Genes: KMAKEL_05960

2. 5,10-Methenyltetrahydrofolate 5-hydrolase(decyclizing) (rxn01211_c0), EC 3.5.4.9
   H2O + 5-10-Methenyltetrahydrofolate ⇌ H+ + 10-Formyltetrahydrofolate  (cytosol)
   Genes: KMAKEL_16360

3. 5,10-methylenetetrahydrofolate:NADP+ oxidoreductase (rxn00907_c0), EC 1.5.1.5
   NADP + 5-10-Methylenetetrahydrofolate ⇌ NADPH + 5-10-Methenyltetrahydrofolate  (cytosol)
   Genes: KMAKEL_16360

Genes: KMAKEL_05960, KMAKEL_16360